One subsystem of Path2Models BMID000000141093, a genome-scale metabolic model of Amycolatopsis mediterranei (strain U-32): 7 reactions and 35 genes.
The model assigns no subsystems; reactions are grouped by the KEGG pathway of their KEGG reaction, so a group may be only a fragment of its pathway. Arrows are two-way because the pipeline did not curate directions.

1. (S)-3-hydroxyacyl-CoA:NAD+ oxidoreductase, EC 1.1.1.157, 1.1.1.35
   H(+) + NADH(2-) + 3-oxoadipyl-CoA(5-) <-> 3-hydroxyadipyl-CoA + NAD(+)  (intracellular)
   Genes: AMED_4061 or AMED_4765 or AMED_7280 or AMED_7745 or AMED_8937 or AMED_9025 or AMED_7893 or MetaCyc_GCZN_2626_MONOMER or MetaCyc_GCZN_3257_MONOMER or MetaCyc_GCZN_3835_MONOMER or MetaCyc_GCZN_4041_MONOMER or MetaCyc_GCZN_4734_MONOMER or MetaCyc_GCZN_7221_MONOMER or MetaCyc_GCZN_7679_MONOMER or MetaCyc_GCZN_7826_MONOMER or MetaCyc_GCZN_8863_MONOMER or MetaCyc_GCZN_8951_MONOMER

2. (3S)-3-hydroxyacyl-CoA hydro-lyase, EC 4.2.1.17
   H2O + 2,3-didehydroadipoyl-CoA <-> 3-hydroxyadipyl-CoA  (intracellular)
   Genes: AMED_0542 or AMED_1614 or AMED_2481 or AMED_2558 or AMED_3377 or AMED_3386 or AMED_3856 or AMED_3863 or AMED_4997 or AMED_6113 or AMED_7199 or AMED_7893

3. cyclohexanol:NAD+ oxidoreductase, EC 1.1.1.1, 1.1.1.163, 1.1.1.243, 1.1.1.245, 1.1.1.90
   H(+) + NADH(2-) + cyclohexanone <-> cyclohexanol + NAD(+)  (intracellular)
   Genes: AMED_3271

4. R06943, EC 1.3.99.-
   FAD + cis-3,4-dehydroadipyl-CoA <-> FADH2 + 2,3-didehydroadipoyl-CoA  (intracellular)
   Genes: AMED_2143

5. 6-oxohexanoate:NADP oxidoreductase, EC 1.2.1.4, 1.2.1.63
   H2O + NADP(+) + 6-oxohexanoate <-> 2 H(+) + adipate(2-) + NADPH  (intracellular)
   Genes: AMED_5971

6. epsilon-Caprolactone lactonohydrolase, EC 3.1.1.-, 3.1.1.17
   H2O + hexano-6-lactone <-> H(+) + 6-hydroxyhexanoate  (intracellular)
   Genes: AMED_1802 or AMED_3911

7. Cyclohexanone,NADPH:oxygen oxidoreductase (6-hydroxylating 1,2-lactonizing), EC 1.14.13.16, 1.14.13.22
   H2O + hexano-6-lactone + NADP(+) <-> H(+) + dioxygen + NADPH + cyclohexanone  (intracellular)
   Genes: MetaCyc_GCZN_6931_MONOMER or MetaCyc_GCZN_7158_MONOMER

Subsystem: Caprolactam degradation